No description (dengxiao01/model_contorl): Nucleotide Salvage Pathway
Organism: Geobacter metallireducens GS-15
12 reactions and 7 genes.
The model file names no subsystems; reactions are grouped by the subsystem or pathway that their identifiers have in BiGG, VMH, KEGG or MetaCyc, so a group may be only a fragment of its pathway.

reaction | equation | compartment | EC | gene rule | PMID
mnxr133772 | uridine + phosphate ⇌ alpha-D-ribose 1-phosphate + uracil | generic compartment 1 | 2.4.2.2, 2.4.2.3, 2.4.2.4 | ppnP;Gmet_1778 | -
mnxr132656 | alpha-D-ribose 1-phosphate + hypoxanthine ⇌ inosine + phosphate | generic compartment 1 | 2.4.2.1, 2.4.2.15, 2.4.2.28 | ppnP;Gmet_1778 | -
mnxr133777 | alpha-D-ribose 1-phosphate + adenine ⇌ adenosine + phosphate | generic compartment 1 | 2.4.2.1, 2.4.2.28 | ppnP;Gmet_1778 | -
mnxr146175 | alpha-D-ribose 1-phosphate + guanine ⇌ guanosine + phosphate | generic compartment 1 | 2.4.2.1, 2.4.2.15 | ppnP;Gmet_1778 | -
mnxr188726 | alpha-D-ribose 1-phosphate + xanthine ⇌ xanthosine + phosphate | generic compartment 1 | 2.4.2.-, 2.4.2.1 | ppnP;Gmet_1778 | -
mnxr146568 | 2-deoxy-alpha-D-ribose 1-phosphate + thymine ⇌ thymidine + phosphate | generic compartment 1 | 2.4.2.2, 2.4.2.3, 2.4.2.4 | ppnP;Gmet_1778 | -
mnxr188119 | GMP + ATP ⇌ GDP + ADP | generic compartment 1 | 2.7.4.8 | gmk;Gmet_2327 | -
mnxr188537 | GDP + H(+) + phosphate ⇌ GTP + H2O | generic compartment 1 | 2.3.1.193, 2.7.7.4, 3.1.3.2, 3.6.1.15, 3.6.1.3, 3.6.1.5, 3.6.4.13, 3.6.5.1, 3.6.5.2, 3.6.5.3, 3.6.5.4, 3.6.5.5, 3.6.5.6, 3.6.5.n1 | lepA;Gmet_1766 | -
mnxr188547 | UTP + H2O ⇌ UMP + diphosphate + H(+) | generic compartment 1 | 3.6.1.19, 3.6.1.23, 3.6.1.8, 3.6.1.9 | Gmet_0895 | -
mnxr188974 | UDP + ADP ⇌ UMP + ATP | generic compartment 1 | 2.7.4.14, 2.7.4.22, 2.7.4.25, 2.7.4.4, 2.7.4.8 | pyrH;Gmet_1252 | -
mnxr190607 | 5-phospho-alpha-D-ribose 1-diphosphate + adenine ⇌ diphosphate + AMP | generic compartment 1 | 2.4.2.7, 2.4.2.8 | apt;Gmet_1422 | -
mnxr97822 | diphosphate + H(+) + dUMP ⇌ dUTP + H2O | generic compartment 1 | 3.6.1.-, 3.6.1.19, 3.6.1.23, 3.6.1.8, 3.6.1.9 | dut;Gmet_1593 | -